Caprolactam degradation - Afipia carboxidovorans OM5 (Mississippi)
KEGG pathway oca00930
Organism: Afipia carboxidovorans OM5 (Mississippi) (Prokaryotes > Bacteria > Alphaproteobacteria > Afipia)
Derived from the reference map by orthology, which does not show that the pathway is active here.
Class: Metabolism > Xenobiotics biodegradation and metabolism

Reactions:
- 5-Carboxy-2-pentenoyl-CoA => (3S)-3-Hydroxyadipyl-CoA. 5-Carboxy-2-pentenoyl-CoA + H2O <=> (3S)-3-Hydroxyadipyl-CoA (R06942, EC 4.2.1.17). Catalysed by 3-hydroxyacyl-CoA dehydrogenase / enoyl-CoA hydratase / 3-hydroxybutyryl-CoA epimerase: OCAR_5223.
- (3S)-3-Hydroxyadipyl-CoA => 3-Oxoadipyl-CoA. (3S)-3-Hydroxyadipyl-CoA + NAD+ <=> 3-Oxoadipyl-CoA + NADH + H+ (R06941, EC 1.1.1.35). Catalysed by 3-hydroxyacyl-CoA dehydrogenase / enoyl-CoA hydratase / 3-hydroxybutyryl-CoA epimerase: OCAR_5223.
- Cyclohexyl isocyanide => N-Cyclohexylformamide. N-Cyclohexylformamide <=> Cyclohexyl isocyanide + H2O (R05771, EC 4.2.1.103). Catalysed by cyclohexyl-isocyanide hydratase: OCAR_6811.
